Lactobacillus rhamnosus strain Lrh45 (Tjmoutinho/Lactobacillus): Transport
Organism: Lacticaseibacillus rhamnosus
110 reactions and 141 genes.
The model file names no subsystems; reactions are grouped by the subsystem or pathway that their identifiers have in BiGG, VMH, KEGG or MetaCyc, so a group may be only a fragment of its pathway.

reaction | equation | compartment | EC | gene rule | PMID
hydrogenase (ubiquinone-8: 2 protons) | 2 H+ [cytosol] + H2 [cytosol] + Ubiquinone-8 [cytosol] -> 2 H+ [extracellular] + Ubiquinol-8 [cytosol] | several | 1.18.99.1 | 47715_._174_._peg_._2543 or 47715_._174_._peg_._318 or 47715_._174_._peg_._3661 or 47715_._174_._peg_._3662 | -
L-methionine R-oxide transport via ABC system | H2O [cytosol] + ATP [cytosol] + L-methionine R-oxide [extracellular] -> ADP [cytosol] + Phosphate [cytosol] + H+ [cytosol] + L-methionine R-oxide [cytosol] | several | - | (47715_._174_._peg_._298 or 47715_._174_._peg_._3127 or 47715_._174_._peg_._3351 or 47715_._174_._peg_._517) and 47715_._174_._peg_._3125 | -
Lead (Pb+2) ABC transporter | H2O [cytosol] + ATP [cytosol] + Pb [cytosol] -> ADP [cytosol] + Phosphate [cytosol] + H+ [cytosol] + Pb [extracellular] | several | - | 47715_._174_._peg_._1557 or 47715_._174_._peg_._265 or 47715_._174_._peg_._3659 or 47715_._174_._peg_._434 or 47715_._174_._peg_._87 | -
glycine transport in/out via proton symport | Glycine [extracellular] + H+ [extracellular] <-> Glycine [cytosol] + H+ [cytosol] | several | 2.A.3.1.- | 47715_._174_._peg_._3267 | -
oligopeptide-transporting ATPase | H2O [cytosol] + ATP [cytosol] + L-alanylglycine [extracellular] -> ADP [cytosol] + Phosphate [cytosol] + H+ [cytosol] + L-alanylglycine [cytosol] | several | 3.6.3.23, 3.A.1.5.- | (47715_._174_._peg_._1076 or 47715_._174_._peg_._1820 or 47715_._174_._peg_._470) or (47715_._174_._peg_._1822 or 47715_._174_._peg_._473 or 47715_._174_._peg_._520) or (47715_._174_._peg_._1077 or 47715_._174_._peg_._1186 or 47715_._174_._peg_._1821) or (47715_._174_._peg_._1560 or 47715_._174_._peg_._2161 or 47715_._174_._peg_._3119 or 47715_._174_._peg_._3691 or 47715_._174_._peg_._417 or 47715_._174_._peg_._474 or 47715_._174_._peg_._678 or 47715_._174_._peg_._864 or 47715_._174_._peg_._995) | -
Dipeptide transport via ABC system (ala-thr) | H2O [cytosol] + ATP [cytosol] + ala-L-Thr-L [extracellular] -> ADP [cytosol] + Phosphate [cytosol] + H+ [cytosol] + ala-L-Thr-L [cytosol] | several | 3.A.1.5.- | (47715_._174_._peg_._1076 or 47715_._174_._peg_._1820 or 47715_._174_._peg_._470) or (47715_._174_._peg_._1822 or 47715_._174_._peg_._473 or 47715_._174_._peg_._520) or (47715_._174_._peg_._1077 or 47715_._174_._peg_._1186 or 47715_._174_._peg_._1821) or (47715_._174_._peg_._1560 or 47715_._174_._peg_._2161 or 47715_._174_._peg_._3119 or 47715_._174_._peg_._3691 or 47715_._174_._peg_._417 or 47715_._174_._peg_._474 or 47715_._174_._peg_._678 or 47715_._174_._peg_._864 or 47715_._174_._peg_._995) | -
Dipeptide transport via ABC system (ala-glu) | H2O [cytosol] + ATP [cytosol] + ala-L-glu-L [extracellular] -> ADP [cytosol] + Phosphate [cytosol] + H+ [cytosol] + ala-L-glu-L [cytosol] | several | 3.A.1.5.- | (47715_._174_._peg_._1076 or 47715_._174_._peg_._1820 or 47715_._174_._peg_._470) or (47715_._174_._peg_._1822 or 47715_._174_._peg_._473 or 47715_._174_._peg_._520) or (47715_._174_._peg_._1077 or 47715_._174_._peg_._1186 or 47715_._174_._peg_._1821) or (47715_._174_._peg_._1560 or 47715_._174_._peg_._2161 or 47715_._174_._peg_._3119 or 47715_._174_._peg_._3691 or 47715_._174_._peg_._417 or 47715_._174_._peg_._474 or 47715_._174_._peg_._678 or 47715_._174_._peg_._864 or 47715_._174_._peg_._995) | -
salicin transport via PEP:Pyr PTS | Phosphoenolpyruvate [cytosol] + Salicin [extracellular] <-> Pyruvate [cytosol] + Salicin-6P [cytosol] | several | - | (47715_._174_._peg_._1273 or 47715_._174_._peg_._1274 or 47715_._174_._peg_._883) and (47715_._174_._peg_._1273 or 47715_._174_._peg_._1274 or 47715_._174_._peg_._883) and (47715_._174_._peg_._1273 or 47715_._174_._peg_._1274 or 47715_._174_._peg_._883) and 47715_._174_._peg_._1165 | -
D-glucosamine transport via PEP:Pyr PTS | Phosphoenolpyruvate [cytosol] + GLUM [extracellular] <-> Pyruvate [cytosol] + D-Glucosamine phosphate [cytosol] | several | - | 47715_._174_._peg_._1165 | -
D-fructose transport via PEP:Pyr PTS | Phosphoenolpyruvate [cytosol] + D-Fructose [extracellular] <-> Pyruvate [cytosol] + D-fructose-1-phosphate [cytosol] | several | - | (47715_._174_._peg_._1548 or 47715_._174_._peg_._1802 or 47715_._174_._peg_._1803 or 47715_._174_._peg_._568) and (47715_._174_._peg_._1548 or 47715_._174_._peg_._1802 or 47715_._174_._peg_._1803 or 47715_._174_._peg_._568) and (47715_._174_._peg_._1548 or 47715_._174_._peg_._1802 or 47715_._174_._peg_._1803 or 47715_._174_._peg_._568) and 47715_._174_._peg_._1165 | -
mannitol transport via PEP:Pyr PTS | Phosphoenolpyruvate [cytosol] + D-Mannitol [extracellular] <-> Pyruvate [cytosol] + D-mannitol-1-phosphate [cytosol] | several | - | 47715_._174_._peg_._1165 and 47715_._174_._peg_._831 and 47715_._174_._peg_._833 and 47715_._174_._peg_._833 | -
maltose transport via PEP:Pyr PTS | Phosphoenolpyruvate [cytosol] + Maltose [extracellular] <-> Pyruvate [cytosol] + maltose-6-phosphate [cytosol] | several | - | 47715_._174_._peg_._1165 and 47715_._174_._peg_._378 and 47715_._174_._peg_._378 | -
sucrose transport via PEP:Pyr PTS | Phosphoenolpyruvate [cytosol] + Sucrose [extracellular] <-> Pyruvate [cytosol] + 6-Phosphosucrose [cytosol] | several | - | (47715_._174_._peg_._18 or 47715_._174_._peg_._205) and (47715_._174_._peg_._18 or 47715_._174_._peg_._205) and 47715_._174_._peg_._1165 | -
Galactitol transport via PEP:Pyr PTS | Phosphoenolpyruvate [cytosol] + Dulcose [extracellular] <-> Pyruvate [cytosol] + Galactitol 1-phosphate [cytosol] | several | - | (47715_._174_._peg_._2122 or 47715_._174_._peg_._3284) and 47715_._174_._peg_._1165 and 47715_._174_._peg_._696 | -
N-Acetyl-D-glucosamine transport via PEP:Pyr PTS | Phosphoenolpyruvate [cytosol] + N-Acetyl-D-glucosamine [extracellular] <-> Pyruvate [cytosol] + N-Acetyl-D-glucosamine 6-phosphate [cytosol] | several | - | 47715_._174_._peg_._1165 | -
arbutin transport via PEP:Pyr PTS | Phosphoenolpyruvate [cytosol] + Ursin [extracellular] <-> Pyruvate [cytosol] + Arbutin-6P [cytosol] | several | - | (47715_._174_._peg_._1273 or 47715_._174_._peg_._1274 or 47715_._174_._peg_._883) and (47715_._174_._peg_._1273 or 47715_._174_._peg_._1274 or 47715_._174_._peg_._883) and (47715_._174_._peg_._1273 or 47715_._174_._peg_._1274 or 47715_._174_._peg_._883) and 47715_._174_._peg_._1165 | -
Lactose transport via PEP:Pyr PTS | Phosphoenolpyruvate [cytosol] + LACT [extracellular] <-> Pyruvate [cytosol] + Lactose-6-phosphate [cytosol] | several | - | 47715_._174_._peg_._85 or 47715_._174_._peg_._3225 or 47715_._174_._peg_._85 | -
D-sorbitol transport via PEP:Pyr PTS | Phosphoenolpyruvate [cytosol] + Sorbitol [extracellular] <-> Pyruvate [cytosol] + Sorbitol 6-phosphate [cytosol] | several | - | (47715_._174_._peg_._2518 or 47715_._174_._peg_._2588) and 47715_._174_._peg_._1165 and 47715_._174_._peg_._2520 | -
D-mannose transport via PEP:Pyr PTS | Phosphoenolpyruvate [cytosol] + D-Mannose [extracellular] <-> Pyruvate [cytosol] + D-mannose-6-phosphate [cytosol] | several | - | 47715_._174_._peg_._2719 or ((47715_._174_._peg_._2097 or 47715_._174_._peg_._2319 or 47715_._174_._peg_._2721) and (47715_._174_._peg_._2319 or 47715_._174_._peg_._2721) and 47715_._174_._peg_._1165 and 47715_._174_._peg_._2720) | -
D-glucose transport via PEP:Pyr PTS | D-Glucose [extracellular] + Phosphoenolpyruvate [cytosol] <-> Pyruvate [cytosol] + D-glucose-6-phosphate [cytosol] | several | - | 47715_._174_._peg_._1165 or (47715_._174_._peg_._378 and 47715_._174_._peg_._378) | -
trehalose transport via PEP:Pyr PTS | Phosphoenolpyruvate [cytosol] + TRHL [extracellular] <-> Pyruvate [cytosol] + Trehalose 6-phosphate [cytosol] | several | - | (47715_._174_._peg_._1842 or 47715_._174_._peg_._548) and (47715_._174_._peg_._1842 or 47715_._174_._peg_._548) and 47715_._174_._peg_._1165 | -
cellobiose transport via PEP:Pyr PTS | Phosphoenolpyruvate [cytosol] + CELB [extracellular] <-> Pyruvate [cytosol] + cellobiose 6-phoshate [cytosol] | several | - | ((47715_._174_._peg_._1854 or 47715_._174_._peg_._2452 or 47715_._174_._peg_._2777 or 47715_._174_._peg_._2820) and (47715_._174_._peg_._2126 or 47715_._174_._peg_._2450 or 47715_._174_._peg_._2781 or 47715_._174_._peg_._466)) or (47715_._174_._peg_._1645 or 47715_._174_._peg_._2127 or 47715_._174_._peg_._2449 or 47715_._174_._peg_._2780) | -
Cadmium-translocating P-type ATPase | H2O [cytosol] + ATP [cytosol] + Cd2+ [cytosol] -> ADP [cytosol] + Phosphate [cytosol] + H+ [cytosol] + Cd2+ [extracellular] | several | 3.6.3.3, 3.6.3.46, 3.A.3.-.- | 47715_._174_._peg_._1557 or 47715_._174_._peg_._265 or 47715_._174_._peg_._3659 or 47715_._174_._peg_._434 or 47715_._174_._peg_._87 | -
ATP phosphohydrolase (glycerol-3-phosphate-importing) | H2O [cytosol] + ATP [cytosol] + Glycerol-3-phosphate [extracellular] -> ADP [cytosol] + Phosphate [cytosol] + H+ [cytosol] + Glycerol-3-phosphate [cytosol] | several | 3.6.3.20, 7.6.2.j | 47715_._174_._peg_._2311 or 47715_._174_._peg_._2309 or 47715_._174_._peg_._2310 | -
H2Ot5 | H2O [cytosol] -> H2O [extracellular] | several | - | - | -
oligopeptide-transporting ATPase | H2O [cytosol] + ATP [cytosol] + Cys-Gly [extracellular] -> ADP [cytosol] + Phosphate [cytosol] + H+ [cytosol] + Cys-Gly [cytosol] | several | 3.6.3.23, 3.A.1.5.- | (47715_._174_._peg_._1076 or 47715_._174_._peg_._1820 or 47715_._174_._peg_._470) or (47715_._174_._peg_._1822 or 47715_._174_._peg_._473 or 47715_._174_._peg_._520) or (47715_._174_._peg_._1077 or 47715_._174_._peg_._1186 or 47715_._174_._peg_._1821) or (47715_._174_._peg_._1560 or 47715_._174_._peg_._2161 or 47715_._174_._peg_._3119 or 47715_._174_._peg_._3691 or 47715_._174_._peg_._417 or 47715_._174_._peg_._474 or 47715_._174_._peg_._678 or 47715_._174_._peg_._864 or 47715_._174_._peg_._995) | -
D-gluconate transport via proton symport, reversible | H+ [extracellular] + GLCN [extracellular] <-> H+ [cytosol] + GLCN [cytosol] | several | - | 47715_._174_._peg_._3008 | -
Ammonia transport via diffusion | NH3 [extracellular] <-> NH3 [cytosol] | several | - | 47715_._174_._peg_._2869 or 47715_._174_._peg_._2870 | -
hexanesulfonate transport via ABC system | H2O [cytosol] + ATP [cytosol] + hexanesulfonate [extracellular] -> ADP [cytosol] + Phosphate [cytosol] + H+ [cytosol] + hexanesulfonate [cytosol] | several | - | 47715_._174_._peg_._2268 | -
iron (II) transport via ABC system | H2O [cytosol] + ATP [cytosol] + Fe2+ [extracellular] -> ADP [cytosol] + Phosphate [cytosol] + H+ [cytosol] + Fe2+ [cytosol] | several | - | 47715_._174_._peg_._2650 or 47715_._174_._peg_._2651 | -
oligopeptide-transporting ATPase | H2O [cytosol] + ATP [cytosol] + Gly-Met [extracellular] -> ADP [cytosol] + Phosphate [cytosol] + H+ [cytosol] + Gly-Met [cytosol] | several | 3.6.3.23, 3.A.1.5.- | (47715_._174_._peg_._1076 or 47715_._174_._peg_._1820 or 47715_._174_._peg_._470) or (47715_._174_._peg_._1822 or 47715_._174_._peg_._473 or 47715_._174_._peg_._520) or (47715_._174_._peg_._1077 or 47715_._174_._peg_._1186 or 47715_._174_._peg_._1821) or (47715_._174_._peg_._1560 or 47715_._174_._peg_._2161 or 47715_._174_._peg_._3119 or 47715_._174_._peg_._3691 or 47715_._174_._peg_._417 or 47715_._174_._peg_._474 or 47715_._174_._peg_._678 or 47715_._174_._peg_._864 or 47715_._174_._peg_._995) | -
phosphate-transporting ATPase | H2O [cytosol] + ATP [cytosol] + Phosphate [extracellular] <-> ADP [cytosol] + 2 Phosphate [cytosol] + H+ [cytosol] | several | 3.6.3.27, 3.A.1.7.-, 7.3.2.1 | (47715_._174_._peg_._144 or 47715_._174_._peg_._607) and (47715_._174_._peg_._147 or 47715_._174_._peg_._577) and 47715_._174_._peg_._145 and 47715_._174_._peg_._146 | -
nonpolar-amino-acid-transporting ATPase | H2O [cytosol] + ATP [cytosol] + L-Methionine [extracellular] -> ADP [cytosol] + Phosphate [cytosol] + L-Methionine [cytosol] + H+ [cytosol] | several | 3.6.3.22 | (47715_._174_._peg_._298 or 47715_._174_._peg_._3127 or 47715_._174_._peg_._3351 or 47715_._174_._peg_._517) and 47715_._174_._peg_._3125 | -
cytochrome oxidase bo3 (ubiquinol-8: 2.5 protons) | 0.5 O2 [cytosol] + 2.5 H+ [cytosol] + Ubiquinol-8 [cytosol] -> H2O [cytosol] + 2.5 H+ [extracellular] + Ubiquinone-8 [cytosol] | several | - | (47715_._174_._peg_._2494 or 47715_._174_._peg_._2543 or 47715_._174_._peg_._317 or 47715_._174_._peg_._3661 or 47715_._174_._peg_._3662) and (47715_._174_._peg_._2543 or 47715_._174_._peg_._318 or 47715_._174_._peg_._3661 or 47715_._174_._peg_._3662) | -
Choline ABC transport | H2O [cytosol] + ATP [cytosol] + Choline sulfate [extracellular] -> ADP [cytosol] + Phosphate [cytosol] + H+ [cytosol] + Choline sulfate [cytosol] | several | - | 47715_._174_._peg_._165 | -
zinc transport via ABC system | H2O [cytosol] + ATP [cytosol] + Zn2+ [extracellular] -> ADP [cytosol] + Phosphate [cytosol] + Zn2+ [cytosol] + H+ [cytosol] | several | 3.A.1.15.-, 7.2.2.s | 47715_._174_._peg_._3000 | -
choline transport via ABC system | H2O [cytosol] + ATP [cytosol] + Choline [extracellular] -> ADP [cytosol] + Phosphate [cytosol] + H+ [cytosol] + Choline [cytosol] | several | - | 47715_._174_._peg_._165 | -
ATP phosphohydrolase (polar-amino-acid-importing) | H2O [cytosol] + ATP [cytosol] + L-Histidine [extracellular] -> ADP [cytosol] + Phosphate [cytosol] + H+ [cytosol] + L-Histidine [cytosol] | several | 3.6.3.21 | 47715_._174_._peg_._3376 | -
oligopeptide-transporting ATPase | H2O [cytosol] + ATP [cytosol] + ala-L-asp-L [extracellular] -> ADP [cytosol] + Phosphate [cytosol] + H+ [cytosol] + ala-L-asp-L [cytosol] | several | 3.6.3.23, 3.A.1.5.- | (47715_._174_._peg_._1076 or 47715_._174_._peg_._1820 or 47715_._174_._peg_._470) or (47715_._174_._peg_._1822 or 47715_._174_._peg_._473 or 47715_._174_._peg_._520) or (47715_._174_._peg_._1077 or 47715_._174_._peg_._1186 or 47715_._174_._peg_._1821) or (47715_._174_._peg_._1560 or 47715_._174_._peg_._2161 or 47715_._174_._peg_._3119 or 47715_._174_._peg_._3691 or 47715_._174_._peg_._417 or 47715_._174_._peg_._474 or 47715_._174_._peg_._678 or 47715_._174_._peg_._864 or 47715_._174_._peg_._995) | -
melibiose transport in via symport | H+ [extracellular] + Melibiose [extracellular] <-> H+ [cytosol] + Melibiose [cytosol] | several | - | 47715_._174_._peg_._2665 | -
ethanesulfonate transport via ABC system | H2O [cytosol] + ATP [cytosol] + ethanesulfonate [extracellular] -> ADP [cytosol] + Phosphate [cytosol] + H+ [cytosol] + ethanesulfonate [cytosol] | several | - | 47715_._174_._peg_._2268 | -
ATP phosphohydrolase (taurine-importing) | H2O [cytosol] + ATP [cytosol] + Taurine [extracellular] -> ADP [cytosol] + Phosphate [cytosol] + H+ [cytosol] + Taurine [cytosol] | several | 3.6.3.36, 3.A.1.17.- | 47715_._174_._peg_._2268 or 47715_._174_._peg_._1096 | -
Gly-Phe ABC transporters | H2O [cytosol] + ATP [cytosol] + Gly-Phe [extracellular] -> ADP [cytosol] + Phosphate [cytosol] + H+ [cytosol] + Gly-Phe [cytosol] | several | 3.A.1.5.- | (47715_._174_._peg_._1076 or 47715_._174_._peg_._1820 or 47715_._174_._peg_._470) or (47715_._174_._peg_._1822 or 47715_._174_._peg_._473 or 47715_._174_._peg_._520) or (47715_._174_._peg_._1077 or 47715_._174_._peg_._1186 or 47715_._174_._peg_._1821) or (47715_._174_._peg_._1560 or 47715_._174_._peg_._2161 or 47715_._174_._peg_._3119 or 47715_._174_._peg_._3691 or 47715_._174_._peg_._417 or 47715_._174_._peg_._474 or 47715_._174_._peg_._678 or 47715_._174_._peg_._864 or 47715_._174_._peg_._995) | -
D-serine transport via proton symport | H+ [extracellular] + D-Serine [extracellular] <-> H+ [cytosol] + D-Serine [cytosol] | several | 2.A.3.1.- | 47715_._174_._peg_._3267 | -
SERt2 | L-Serine [extracellular] + H+ [extracellular] <-> L-Serine [cytosol] + H+ [cytosol] | several | 2.A.42.-.- | 47715_._174_._peg_._3267 | -
D-xylose transport in via proton symport | H+ [extracellular] + Xylose [extracellular] <-> H+ [cytosol] + Xylose [cytosol] | several | - | 47715_._174_._peg_._3677 | -
D-methionine transport via ABC system | H2O [cytosol] + ATP [cytosol] + D-Methionine [extracellular] -> ADP [cytosol] + Phosphate [cytosol] + H+ [cytosol] + D-Methionine [cytosol] | several | 7.4.2.j | (47715_._174_._peg_._298 or 47715_._174_._peg_._3127 or 47715_._174_._peg_._3351 or 47715_._174_._peg_._517) and 47715_._174_._peg_._3125 | -
Butyro-betaine ABC transport | H2O [cytosol] + ATP [cytosol] + Butyro-betaine [extracellular] -> ADP [cytosol] + Phosphate [cytosol] + H+ [cytosol] + Butyro-betaine [cytosol] | several | - | (47715_._174_._peg_._3091 or 47715_._174_._peg_._960) and (47715_._174_._peg_._3092 or 47715_._174_._peg_._3093 or 47715_._174_._peg_._961) and (47715_._174_._peg_._3092 or 47715_._174_._peg_._3093 or 47715_._174_._peg_._962) | -
Gly-Cys ABC transporters | H2O [cytosol] + ATP [cytosol] + Gly-Cys [extracellular] -> ADP [cytosol] + Phosphate [cytosol] + H+ [cytosol] + Gly-Cys [cytosol] | several | 3.A.1.5.- | (47715_._174_._peg_._1076 or 47715_._174_._peg_._1820 or 47715_._174_._peg_._470) or (47715_._174_._peg_._1822 or 47715_._174_._peg_._473 or 47715_._174_._peg_._520) or (47715_._174_._peg_._1077 or 47715_._174_._peg_._1186 or 47715_._174_._peg_._1821) or (47715_._174_._peg_._1560 or 47715_._174_._peg_._2161 or 47715_._174_._peg_._3119 or 47715_._174_._peg_._3691 or 47715_._174_._peg_._417 or 47715_._174_._peg_._474 or 47715_._174_._peg_._678 or 47715_._174_._peg_._864 or 47715_._174_._peg_._995) | -
Xanthine ion-coupled transport | H+ [extracellular] + XAN [extracellular] <-> H+ [cytosol] + XAN [cytosol] | several | 2.A.40.-.- | 47715_._174_._peg_._1552 or 47715_._174_._peg_._623 | -
oligopeptide-transporting ATPase | H2O [cytosol] + ATP [cytosol] + Gly-Gln [extracellular] -> ADP [cytosol] + Phosphate [cytosol] + H+ [cytosol] + Gly-Gln [cytosol] | several | 3.6.3.23, 3.A.1.5.- | (47715_._174_._peg_._1076 or 47715_._174_._peg_._1820 or 47715_._174_._peg_._470) or (47715_._174_._peg_._1822 or 47715_._174_._peg_._473 or 47715_._174_._peg_._520) or (47715_._174_._peg_._1077 or 47715_._174_._peg_._1186 or 47715_._174_._peg_._1821) or (47715_._174_._peg_._1560 or 47715_._174_._peg_._2161 or 47715_._174_._peg_._3119 or 47715_._174_._peg_._3691 or 47715_._174_._peg_._417 or 47715_._174_._peg_._474 or 47715_._174_._peg_._678 or 47715_._174_._peg_._864 or 47715_._174_._peg_._995) | -
riboflavin transport in via proton symport | H+ [extracellular] + Riboflavin [extracellular] <-> H+ [cytosol] + Riboflavin [cytosol] | several | - | 47715_._174_._peg_._1809 | -
ATP phosphohydrolase (disaccharide-importing) | H2O [cytosol] + ATP [cytosol] + Amylotriose [extracellular] -> ADP [cytosol] + Phosphate [cytosol] + H+ [cytosol] + Amylotriose [cytosol] | several | 3.6.3.18 | 47715_._174_._peg_._1247 or 47715_._174_._peg_._1436 | -
D-alanine transport via proton symport | H+ [extracellular] + D-Alanine [extracellular] <-> H+ [cytosol] + D-Alanine [cytosol] | several | 2.A.3.1.- | 47715_._174_._peg_._3267 or 47715_._174_._peg_._3267 | -
Maltose-ABC transport | H2O [cytosol] + ATP [cytosol] + Maltose [extracellular] -> ADP [cytosol] + Phosphate [cytosol] + H+ [cytosol] + Maltose [cytosol] | several | 3.6.3.18, 3.6.3.19, 3.A.1.1.- | 47715_._174_._peg_._1247 or 47715_._174_._peg_._1436 | -
Isethionate transport via ABC system | H2O [cytosol] + ATP [cytosol] + Isethionate [extracellular] -> ADP [cytosol] + Phosphate [cytosol] + H+ [cytosol] + Isethionate [cytosol] | several | - | 47715_._174_._peg_._2268 | -
butanesulfonate transport via ABC system | H2O [cytosol] + ATP [cytosol] + butanesulfonate [extracellular] -> ADP [cytosol] + Phosphate [cytosol] + H+ [cytosol] + butanesulfonate [cytosol] | several | - | 47715_._174_._peg_._2268 | -
L-lysine reversible transport via proton symport | L-Lysine [extracellular] + H+ [extracellular] <-> L-Lysine [cytosol] + H+ [cytosol] | several | - | 47715_._174_._peg_._203 or 47715_._174_._peg_._2130 or 47715_._174_._peg_._2739 or 47715_._174_._peg_._2986 | -
Glycine betaine transport via ABC system | H2O [cytosol] + ATP [cytosol] + BET [extracellular] -> ADP [cytosol] + Phosphate [cytosol] + H+ [cytosol] + BET [cytosol] | several | 3.A.1.12.- | ((47715_._174_._peg_._3091 or 47715_._174_._peg_._960) and (47715_._174_._peg_._3092 or 47715_._174_._peg_._3093 or 47715_._174_._peg_._961) and (47715_._174_._peg_._3092 or 47715_._174_._peg_._3093 or 47715_._174_._peg_._962)) or (47715_._174_._peg_._3091 or 47715_._174_._peg_._960) | -
Gly-Try ABC transporters | H2O [cytosol] + ATP [cytosol] + Gly-Tyr [extracellular] -> ADP [cytosol] + Phosphate [cytosol] + H+ [cytosol] + Gly-Tyr [cytosol] | several | 3.A.1.5.- | (47715_._174_._peg_._1076 or 47715_._174_._peg_._1820 or 47715_._174_._peg_._470) or (47715_._174_._peg_._1822 or 47715_._174_._peg_._473 or 47715_._174_._peg_._520) or (47715_._174_._peg_._1077 or 47715_._174_._peg_._1186 or 47715_._174_._peg_._1821) or (47715_._174_._peg_._1560 or 47715_._174_._peg_._2161 or 47715_._174_._peg_._3119 or 47715_._174_._peg_._3691 or 47715_._174_._peg_._417 or 47715_._174_._peg_._474 or 47715_._174_._peg_._678 or 47715_._174_._peg_._864 or 47715_._174_._peg_._995) | -
ATP phosphohydrolase (ferric-ion-transporting) | H2O [cytosol] + ATP [cytosol] + fe3 [extracellular] -> ADP [cytosol] + Phosphate [cytosol] + H+ [cytosol] + fe3 [cytosol] | several | 3.6.3.30, 7.2.2.e | - | -
Proton sodium antiport | H+ [cytosol] + Na+ [extracellular] <-> H+ [extracellular] + Na+ [cytosol] | several | - | (47715_._174_._peg_._1635 or 47715_._174_._peg_._2691 or 47715_._174_._peg_._3530) or 47715_._174_._peg_._357 or 47715_._174_._peg_._357 | -
manganese transport in via proton symport | Mn2+ [extracellular] + H+ [extracellular] -> Mn2+ [cytosol] + H+ [cytosol] | several | 2.A.55.-.- | 47715_._174_._peg_._1455 or 47715_._174_._peg_._2394 or 47715_._174_._peg_._2941 or 47715_._174_._peg_._2943 or 47715_._174_._peg_._3449 | -
cobalt transport in/out via permease (no H+) | Co2+ [cytosol] <-> Co2+ [extracellular] | several | - | 47715_._174_._peg_._1210 or 47715_._174_._peg_._2480 or 47715_._174_._peg_._879 or 47715_._174_._peg_._936 | -
arsenobetaine transport in via ABC system | H2O [cytosol] + ATP [cytosol] + ARSENOBETAINE [extracellular] -> ADP [cytosol] + Phosphate [cytosol] + H+ [cytosol] + ARSENOBETAINE [cytosol] | several | - | (47715_._174_._peg_._3091 or 47715_._174_._peg_._960) and (47715_._174_._peg_._3092 or 47715_._174_._peg_._3093 or 47715_._174_._peg_._961) and (47715_._174_._peg_._3092 or 47715_._174_._peg_._3093 or 47715_._174_._peg_._962) | -
L-methionine S-oxide transport via ABC system | H2O [cytosol] + ATP [cytosol] + L-Methionine S-oxide [extracellular] -> ADP [cytosol] + Phosphate [cytosol] + H+ [cytosol] + L-Methionine S-oxide [cytosol] | several | - | (47715_._174_._peg_._298 or 47715_._174_._peg_._3127 or 47715_._174_._peg_._3351 or 47715_._174_._peg_._517) and 47715_._174_._peg_._3125 | -
Mercury (Hg+2) ABC transporter | H2O [cytosol] + ATP [cytosol] + Hg2+ [cytosol] -> ADP [cytosol] + Phosphate [cytosol] + H+ [cytosol] + Hg2+ [extracellular] | several | - | 47715_._174_._peg_._1557 or 47715_._174_._peg_._265 or 47715_._174_._peg_._3659 or 47715_._174_._peg_._434 or 47715_._174_._peg_._87 | -
oligopeptide-transporting ATPase | H2O [cytosol] + ATP [cytosol] + Ala-Leu [extracellular] -> ADP [cytosol] + Phosphate [cytosol] + H+ [cytosol] + Ala-Leu [cytosol] | several | 3.6.3.23, 3.A.1.5.- | (47715_._174_._peg_._1076 or 47715_._174_._peg_._1820 or 47715_._174_._peg_._470) or (47715_._174_._peg_._1822 or 47715_._174_._peg_._473 or 47715_._174_._peg_._520) or (47715_._174_._peg_._1077 or 47715_._174_._peg_._1186 or 47715_._174_._peg_._1821) or (47715_._174_._peg_._1560 or 47715_._174_._peg_._2161 or 47715_._174_._peg_._3119 or 47715_._174_._peg_._3691 or 47715_._174_._peg_._417 or 47715_._174_._peg_._474 or 47715_._174_._peg_._678 or 47715_._174_._peg_._864 or 47715_._174_._peg_._995) | -
cysteate transport via ABC system | H2O [cytosol] + ATP [cytosol] + L-Cysteate [extracellular] -> ADP [cytosol] + Phosphate [cytosol] + H+ [cytosol] + L-Cysteate [cytosol] | several | - | 47715_._174_._peg_._2268 | -
oligopeptide-transporting ATPase | H2O [cytosol] + ATP [cytosol] + gly-asp-L [extracellular] -> ADP [cytosol] + Phosphate [cytosol] + H+ [cytosol] + gly-asp-L [cytosol] | several | 3.6.3.23 | (47715_._174_._peg_._1076 or 47715_._174_._peg_._1820 or 47715_._174_._peg_._470) or (47715_._174_._peg_._1822 or 47715_._174_._peg_._473 or 47715_._174_._peg_._520) or (47715_._174_._peg_._1077 or 47715_._174_._peg_._1186 or 47715_._174_._peg_._1821) or (47715_._174_._peg_._1560 or 47715_._174_._peg_._2161 or 47715_._174_._peg_._3119 or 47715_._174_._peg_._3691 or 47715_._174_._peg_._417 or 47715_._174_._peg_._474 or 47715_._174_._peg_._678 or 47715_._174_._peg_._864 or 47715_._174_._peg_._995) | -
MOPS transport via ABC system | H2O [cytosol] + ATP [cytosol] + MOPS [extracellular] -> ADP [cytosol] + Phosphate [cytosol] + H+ [cytosol] + MOPS [cytosol] | several | - | 47715_._174_._peg_._2268 | -
cytochrome oxidase bd (menaquinol-8: 2 protons) | 0.5 O2 [cytosol] + 2 H+ [cytosol] + Menaquinol 8 [cytosol] -> H2O [cytosol] + 2 H+ [extracellular] + Menaquinone 8 [cytosol] | several | - | (47715_._174_._peg_._2543 or 47715_._174_._peg_._318 or 47715_._174_._peg_._3661 or 47715_._174_._peg_._3662) or (47715_._174_._peg_._2494 or 47715_._174_._peg_._2543 or 47715_._174_._peg_._317 or 47715_._174_._peg_._3661 or 47715_._174_._peg_._3662) | -
Crotono-betaine ABC transport | H2O [cytosol] + ATP [cytosol] + crotonobetaine [extracellular] -> ADP [cytosol] + Phosphate [cytosol] + H+ [cytosol] + crotonobetaine [cytosol] | several | - | (47715_._174_._peg_._3091 or 47715_._174_._peg_._960) and (47715_._174_._peg_._3092 or 47715_._174_._peg_._3093 or 47715_._174_._peg_._961) and (47715_._174_._peg_._3092 or 47715_._174_._peg_._3093 or 47715_._174_._peg_._962) | -
sulfoacetate transport via ABC system | H2O [cytosol] + ATP [cytosol] + Sulfoacetate [extracellular] -> ADP [cytosol] + Phosphate [cytosol] + H+ [cytosol] + Sulfoacetate [cytosol] | several | - | 47715_._174_._peg_._2268 | -
Dipeptide transport via ABC system (gly-pro-L) | H2O [cytosol] + ATP [cytosol] + gly-pro-L [extracellular] -> ADP [cytosol] + Phosphate [cytosol] + H+ [cytosol] + gly-pro-L [cytosol] | several | 3.A.1.5.- | (47715_._174_._peg_._1076 or 47715_._174_._peg_._1820 or 47715_._174_._peg_._470) or (47715_._174_._peg_._1822 or 47715_._174_._peg_._473 or 47715_._174_._peg_._520) or (47715_._174_._peg_._1077 or 47715_._174_._peg_._1186 or 47715_._174_._peg_._1821) or (47715_._174_._peg_._1560 or 47715_._174_._peg_._2161 or 47715_._174_._peg_._3119 or 47715_._174_._peg_._3691 or 47715_._174_._peg_._417 or 47715_._174_._peg_._474 or 47715_._174_._peg_._678 or 47715_._174_._peg_._864 or 47715_._174_._peg_._995) | -
maltohexaose transport via ABC system | H2O [cytosol] + ATP [cytosol] + Maltohexaose [extracellular] -> ADP [cytosol] + Phosphate [cytosol] + H+ [cytosol] + Maltohexaose [cytosol] | several | - | 47715_._174_._peg_._1247 or 47715_._174_._peg_._1436 | -
Gly-Leu ABC transporters | H2O [cytosol] + ATP [cytosol] + Gly-Leu [extracellular] -> ADP [cytosol] + Phosphate [cytosol] + H+ [cytosol] + Gly-Leu [cytosol] | several | 3.A.1.5.- | (47715_._174_._peg_._1076 or 47715_._174_._peg_._1820 or 47715_._174_._peg_._470) or (47715_._174_._peg_._1822 or 47715_._174_._peg_._473 or 47715_._174_._peg_._520) or (47715_._174_._peg_._1077 or 47715_._174_._peg_._1186 or 47715_._174_._peg_._1821) or (47715_._174_._peg_._1560 or 47715_._174_._peg_._2161 or 47715_._174_._peg_._3119 or 47715_._174_._peg_._3691 or 47715_._174_._peg_._417 or 47715_._174_._peg_._474 or 47715_._174_._peg_._678 or 47715_._174_._peg_._864 or 47715_._174_._peg_._995) | -
ABC-type manganese permease complex | H2O [cytosol] + ATP [cytosol] + Mn2+ [extracellular] -> ADP [cytosol] + Phosphate [cytosol] + Mn2+ [cytosol] + H+ [cytosol] | several | 3.6.3.35, 3.A.1.15.-, 7.2.2.c | (47715_._174_._peg_._2184 or 47715_._174_._peg_._3497) and 47715_._174_._peg_._2185 and 47715_._174_._peg_._3496 | -
O2 transport via diffusion | O2 [extracellular] <-> O2 [cytosol] | several | - | - | -
Dipeptide transport via ABC system (gly-glu) | H2O [cytosol] + ATP [cytosol] + gly-glu-L [extracellular] -> ADP [cytosol] + Phosphate [cytosol] + H+ [cytosol] + gly-glu-L [cytosol] | several | - | (47715_._174_._peg_._1076 or 47715_._174_._peg_._1820 or 47715_._174_._peg_._470) or (47715_._174_._peg_._1822 or 47715_._174_._peg_._473 or 47715_._174_._peg_._520) or (47715_._174_._peg_._1077 or 47715_._174_._peg_._1186 or 47715_._174_._peg_._1821) or (47715_._174_._peg_._1560 or 47715_._174_._peg_._2161 or 47715_._174_._peg_._3119 or 47715_._174_._peg_._3691 or 47715_._174_._peg_._417 or 47715_._174_._peg_._474 or 47715_._174_._peg_._678 or 47715_._174_._peg_._864 or 47715_._174_._peg_._995) | -
methanesulfonate transport via ABC system | H2O [cytosol] + ATP [cytosol] + methanesulfonate [extracellular] -> ADP [cytosol] + Phosphate [cytosol] + H+ [cytosol] + methanesulfonate [cytosol] | several | - | 47715_._174_._peg_._2268 | -
oligopeptide-transporting ATPase | H2O [cytosol] + ATP [cytosol] + Ala-Gln [extracellular] -> ADP [cytosol] + Phosphate [cytosol] + H+ [cytosol] + Ala-Gln [cytosol] | several | 3.6.3.23, 3.A.1.5.- | (47715_._174_._peg_._1076 or 47715_._174_._peg_._1820 or 47715_._174_._peg_._470) or (47715_._174_._peg_._1822 or 47715_._174_._peg_._473 or 47715_._174_._peg_._520) or (47715_._174_._peg_._1077 or 47715_._174_._peg_._1186 or 47715_._174_._peg_._1821) or (47715_._174_._peg_._1560 or 47715_._174_._peg_._2161 or 47715_._174_._peg_._3119 or 47715_._174_._peg_._3691 or 47715_._174_._peg_._417 or 47715_._174_._peg_._474 or 47715_._174_._peg_._678 or 47715_._174_._peg_._864 or 47715_._174_._peg_._995) | -
Uracil permease | H+ [extracellular] + Uracil [extracellular] <-> H+ [cytosol] + Uracil [cytosol] | several | 2.A.40.-.- | 47715_._174_._peg_._2909 or 47715_._174_._peg_._2913 | -
ATP phosphohydrolase (polar-amino-acid-importing) | H2O [cytosol] + ATP [cytosol] + L-Glutamine [extracellular] -> ADP [cytosol] + Phosphate [cytosol] + L-Glutamine [cytosol] + H+ [cytosol] | several | 3.6.3.21, 7.4.2.1 | 47715_._174_._peg_._1906 or (47715_._174_._peg_._1864 or 47715_._174_._peg_._1909 or 47715_._174_._peg_._2612 or 47715_._174_._peg_._3704) | -
Dipeptide transport via ABC system (met-ala) | H2O [cytosol] + ATP [cytosol] + met-L-ala-L [extracellular] -> ADP [cytosol] + Phosphate [cytosol] + H+ [cytosol] + met-L-ala-L [cytosol] | several | 3.A.1.5.- | (47715_._174_._peg_._1076 or 47715_._174_._peg_._1820 or 47715_._174_._peg_._470) or (47715_._174_._peg_._1822 or 47715_._174_._peg_._473 or 47715_._174_._peg_._520) or (47715_._174_._peg_._1077 or 47715_._174_._peg_._1186 or 47715_._174_._peg_._1821) or (47715_._174_._peg_._1560 or 47715_._174_._peg_._2161 or 47715_._174_._peg_._3119 or 47715_._174_._peg_._3691 or 47715_._174_._peg_._417 or 47715_._174_._peg_._474 or 47715_._174_._peg_._678 or 47715_._174_._peg_._864 or 47715_._174_._peg_._995) | -
Dipeptide transport via ABC system (gly-asn) | H2O [cytosol] + ATP [cytosol] + gly-asn-L [extracellular] -> ADP [cytosol] + Phosphate [cytosol] + H+ [cytosol] + gly-asn-L [cytosol] | several | 3.A.1.5.- | (47715_._174_._peg_._1076 or 47715_._174_._peg_._1820 or 47715_._174_._peg_._470) or (47715_._174_._peg_._1822 or 47715_._174_._peg_._473 or 47715_._174_._peg_._520) or (47715_._174_._peg_._1077 or 47715_._174_._peg_._1186 or 47715_._174_._peg_._1821) or (47715_._174_._peg_._1560 or 47715_._174_._peg_._2161 or 47715_._174_._peg_._3119 or 47715_._174_._peg_._3691 or 47715_._174_._peg_._417 or 47715_._174_._peg_._474 or 47715_._174_._peg_._678 or 47715_._174_._peg_._864 or 47715_._174_._peg_._995) | -
Potassium uptake | K+ [extracellular] <-> K+ [cytosol] | several | 1.A.1.-.- | 47715_._174_._peg_._1534 or 47715_._174_._peg_._1535 | -
oligopeptide-transporting ATPase | H2O [cytosol] + ATP [cytosol] + Ala-His [extracellular] -> ADP [cytosol] + Phosphate [cytosol] + H+ [cytosol] + Ala-His [cytosol] | several | 3.6.3.23, 3.A.1.5.- | (47715_._174_._peg_._1076 or 47715_._174_._peg_._1820 or 47715_._174_._peg_._470) or (47715_._174_._peg_._1822 or 47715_._174_._peg_._473 or 47715_._174_._peg_._520) or (47715_._174_._peg_._1077 or 47715_._174_._peg_._1186 or 47715_._174_._peg_._1821) or (47715_._174_._peg_._1560 or 47715_._174_._peg_._2161 or 47715_._174_._peg_._3119 or 47715_._174_._peg_._3691 or 47715_._174_._peg_._417 or 47715_._174_._peg_._474 or 47715_._174_._peg_._678 or 47715_._174_._peg_._864 or 47715_._174_._peg_._995) | -
thiamine transport via ABC system | H2O [cytosol] + ATP [cytosol] + Thiamin [extracellular] -> ADP [cytosol] + Phosphate [cytosol] + H+ [cytosol] + Thiamin [cytosol] | several | 7.6.2.p | 47715_._174_._peg_._589 and 47715_._174_._peg_._590 | -
Myo-inositol transporter 1 | H+ [extracellular] + L-Inositol [extracellular] <-> H+ [cytosol] + L-Inositol [cytosol] | several | - | 47715_._174_._peg_._115 or 47715_._174_._peg_._73 | -
CO2 transporter via diffusion | CO2 [extracellular] <-> CO2 [cytosol] | several | - | - | -
chlorideion transport out via diffusion | Cl- [extracellular] -> Cl- [cytosol] | several | - | - | -
calcium transport in/out via proton antiporter | Ca2+ [extracellular] + H+ [cytosol] -> Ca2+ [cytosol] + H+ [extracellular] | several | 2.A.19.-.- | - | -
Menaquinone transport | Menaquinone 7 [extracellular] -> Menaquinone 7 [cytosol] | several | - | - | -
Heme transport via ABC system | H2O [cytosol] + ATP [cytosol] + Heme [extracellular] -> ADP [cytosol] + Phosphate [cytosol] + Heme [cytosol] + H+ [cytosol] | several | - | - | -
Hexadecanoate transport via proton symport | H+ [extracellular] + Palmitate [extracellular] -> H+ [cytosol] + Palmitate [cytosol] | several | - | - | -
sulfate transport in via proton symport | Sulfate [extracellular] + H+ [extracellular] -> Sulfate [cytosol] + H+ [cytosol] | several | 2.A.53.-.- | - | -
folate transport via proton simport | H+ [extracellular] + Folate [extracellular] -> H+ [cytosol] + Folate [cytosol] | several | - | - | -
Branched chain amino acid:H+ symporter (Isoleucine) | H+ [extracellular] + L-Isoleucine [extracellular] -> H+ [cytosol] + L-Isoleucine [cytosol] | several | - | - | -
L-valine transport in via proton symport | H+ [extracellular] + L-Valine [extracellular] -> H+ [cytosol] + L-Valine [cytosol] | several | - | - | -
Octadecanoate transport via proton symport | H+ [extracellular] + ocdca [extracellular] -> H+ [cytosol] + ocdca [cytosol] | several | - | - | -
L-tryptophan transport in via proton symport | L-Tryptophan [extracellular] + H+ [extracellular] -> L-Tryptophan [cytosol] + H+ [cytosol] | several | 2.A.3.1.- | - | -
NMN permease | Nicotinamide ribonucleotide [extracellular] -> Nicotinamide ribonucleotide [cytosol] | several | - | - | -
CoA transporter | CoA [extracellular] -> CoA [cytosol] | several | - | - | -
ARGt2 | L-Arginine [extracellular] + H+ [extracellular] -> L-Arginine [cytosol] + H+ [cytosol] | several | - | - | -
spermidine transport via ABC system | H2O [cytosol] + ATP [cytosol] + Spermidine [extracellular] -> ADP [cytosol] + Phosphate [cytosol] + H+ [cytosol] + Spermidine [cytosol] | several | 3.6.3.31 | - | -
Copper transport via ABC system | H2O [cytosol] + ATP [cytosol] + Cu2+ [extracellular] -> ADP [cytosol] + Phosphate [cytosol] + Cu2+ [cytosol] + H+ [cytosol] | several | - | 47715_._174_._peg_._1557 or 47715_._174_._peg_._265 or 47715_._174_._peg_._3659 or 47715_._174_._peg_._434 or 47715_._174_._peg_._87 | -
Copper-transporting ATPase | H2O [cytosol] + ATP [cytosol] + Cu2+ [cytosol] -> ADP [cytosol] + Phosphate [cytosol] + Cu2+ [extracellular] + H+ [cytosol] | several | 3.6.3.-, 3.6.3.4, 3.A.3.-.- | 47715_._174_._peg_._1557 or 47715_._174_._peg_._265 or 47715_._174_._peg_._3659 or 47715_._174_._peg_._434 or 47715_._174_._peg_._87 | -
Mg2+-importing ATPase | H2O [cytosol] + ATP [cytosol] + Mg [extracellular] -> ADP [cytosol] + Phosphate [cytosol] + H+ [cytosol] + Mg [cytosol] | several | 3.6.3.2, 7.2.2.m | - | -
magnesium transport in/out via permease (no H+) | Mg [cytosol] <-> Mg [extracellular] | several | 1.A.35.-.- | 47715_._174_._peg_._1210 or 47715_._174_._peg_._2480 or 47715_._174_._peg_._879 or 47715_._174_._peg_._936 | -

Genes: 47715_._174_._peg_._2543, 47715_._174_._peg_._318, 47715_._174_._peg_._3661, 47715_._174_._peg_._3662, 47715_._174_._peg_._298, 47715_._174_._peg_._3127, 47715_._174_._peg_._3351, 47715_._174_._peg_._517, 47715_._174_._peg_._3125, 47715_._174_._peg_._1557, 47715_._174_._peg_._265, 47715_._174_._peg_._3659, 47715_._174_._peg_._434, 47715_._174_._peg_._87, 47715_._174_._peg_._3267, 47715_._174_._peg_._1076, 47715_._174_._peg_._1820, 47715_._174_._peg_._470, 47715_._174_._peg_._1822, 47715_._174_._peg_._473, 47715_._174_._peg_._520, 47715_._174_._peg_._1077, 47715_._174_._peg_._1186, 47715_._174_._peg_._1821, 47715_._174_._peg_._1560, 47715_._174_._peg_._2161, 47715_._174_._peg_._3119, 47715_._174_._peg_._3691, 47715_._174_._peg_._417, 47715_._174_._peg_._474, 47715_._174_._peg_._678, 47715_._174_._peg_._864, 47715_._174_._peg_._995, 47715_._174_._peg_._1273, 47715_._174_._peg_._1274, 47715_._174_._peg_._883, 47715_._174_._peg_._1165, 47715_._174_._peg_._1548, 47715_._174_._peg_._1802, 47715_._174_._peg_._1803, 47715_._174_._peg_._568, 47715_._174_._peg_._2311, 47715_._174_._peg_._2309, 47715_._174_._peg_._2310, 47715_._174_._peg_._831, 47715_._174_._peg_._833, 47715_._174_._peg_._3008, 47715_._174_._peg_._2869, 47715_._174_._peg_._2870, 47715_._174_._peg_._2268, 47715_._174_._peg_._2650, 47715_._174_._peg_._2651, 47715_._174_._peg_._378, 47715_._174_._peg_._144, 47715_._174_._peg_._607, 47715_._174_._peg_._147, 47715_._174_._peg_._577, 47715_._174_._peg_._145, 47715_._174_._peg_._146, 47715_._174_._peg_._2494, 47715_._174_._peg_._317, 47715_._174_._peg_._165, 47715_._174_._peg_._3000, 47715_._174_._peg_._3376, 47715_._174_._peg_._18, 47715_._174_._peg_._205, 47715_._174_._peg_._2665, 47715_._174_._peg_._2122, 47715_._174_._peg_._3284, 47715_._174_._peg_._696, 47715_._174_._peg_._1096, 47715_._174_._peg_._3677, 47715_._174_._peg_._3091, 47715_._174_._peg_._960, 47715_._174_._peg_._3092, 47715_._174_._peg_._3093, 47715_._174_._peg_._961, 47715_._174_._peg_._962, 47715_._174_._peg_._85, 47715_._174_._peg_._3225, 47715_._174_._peg_._1552, 47715_._174_._peg_._623, 47715_._174_._peg_._1809, 47715_._174_._peg_._1247, 47715_._174_._peg_._1436, 47715_._174_._peg_._2518, 47715_._174_._peg_._2588, 47715_._174_._peg_._2520, 47715_._174_._peg_._2719, 47715_._174_._peg_._2097, 47715_._174_._peg_._2319, 47715_._174_._peg_._2721, 47715_._174_._peg_._2720, 47715_._174_._peg_._203, 47715_._174_._peg_._2130, 47715_._174_._peg_._2739, 47715_._174_._peg_._2986, 47715_._174_._peg_._1635, 47715_._174_._peg_._2691, 47715_._174_._peg_._3530, 47715_._174_._peg_._357, 47715_._174_._peg_._1455, 47715_._174_._peg_._2394, 47715_._174_._peg_._2941, 47715_._174_._peg_._2943, 47715_._174_._peg_._3449, 47715_._174_._peg_._1210, 47715_._174_._peg_._2480, 47715_._174_._peg_._879, 47715_._174_._peg_._936, 47715_._174_._peg_._1842, 47715_._174_._peg_._548, 47715_._174_._peg_._2184, 47715_._174_._peg_._3497, 47715_._174_._peg_._2185, 47715_._174_._peg_._3496, 47715_._174_._peg_._2909, 47715_._174_._peg_._2913, 47715_._174_._peg_._1906, 47715_._174_._peg_._1864, 47715_._174_._peg_._1909, 47715_._174_._peg_._2612, 47715_._174_._peg_._3704, 47715_._174_._peg_._1534, 47715_._174_._peg_._1535, 47715_._174_._peg_._589, 47715_._174_._peg_._590, 47715_._174_._peg_._1854, 47715_._174_._peg_._2452, 47715_._174_._peg_._2777, 47715_._174_._peg_._2820, 47715_._174_._peg_._2126, 47715_._174_._peg_._2450, 47715_._174_._peg_._2781, 47715_._174_._peg_._466, 47715_._174_._peg_._1645, 47715_._174_._peg_._2127, 47715_._174_._peg_._2449, 47715_._174_._peg_._2780, 47715_._174_._peg_._115, 47715_._174_._peg_._73